Vitamin B6 metabolism in Stenotrophomonas maltophilia K279a
Subsystem of AGORA2 Stenotrophomonas maltophilia K279a, a genome-scale metabolic model of Stenotrophomonas maltophilia K279a, version 2.01. It holds 15 reactions and 21 genes.

1. Erythrose 4-phosphate dehydrogenase (E4PD), EC 1.2.1.72
   D-Erythrose 4-phosphate + Water + Nicotinamide adenine dinucleotide ⇌ 4-Phospho-D-erythronate + 2 proton + Nicotinamide adenine dinucleotide - reduced  (cytosol)
   Genes: 522373.3.3580.peg

2. Erythronate 4-phosphate (4per) dehydrogenase (PERD), EC 1.1.1.290
   4-Phospho-D-erythronate + Nicotinamide adenine dinucleotide ⇌ proton + Nicotinamide adenine dinucleotide - reduced + 2-Oxo-3-hydroxy-4-phosphobutanoate  (cytosol)
   Genes: 522373.3.2088_4.peg

3. O-Phospho-4-hydroxy-L-threonine:2-oxoglutarate aminotransferase (OHPBAT), EC 2.6.1.52
   L-glutamate + 2-Oxo-3-hydroxy-4-phosphobutanoate ⇌ 2-Oxoglutarate + O-Phospho-4-hydroxy-L-threonine  (cytosol)
   Genes: 522373.3.2901.peg

4. 4-Hydroxy-L-threonine synthase (4HTHRS), EC 4.2.3.1
   Water + O-Phospho-4-hydroxy-L-threonine → 4-Hydroxy-L-threonine + hydrogenphosphate  (cytosol)
   Genes: SMLT_RS10370 or WP_012480027.1

5. NAD-dependent threonine 4-phosphate dehydrogenase (PHTHRDH), EC 1.1.1.262
   Nicotinamide adenine dinucleotide + O-Phospho-4-hydroxy-L-threonine ⇌ 2-Amino-3-oxo-4-phosphonooxybutyrate + proton + Nicotinamide adenine dinucleotide - reduced  (cytosol)
   Genes: 522373.3.788_6.peg

6. 4-hydroxythreonine-4-phosphate dehydrogenase (AMOPBHL), EC 1.1.1.262
   2-Amino-3-oxo-4-phosphonooxybutyrate + proton → 3-Amino-2-oxopropyl phosphate + Carbon dioxide  (cytosol)
   Genes: SMLT_RS03905 or WP_005408140.1

7. pyridoxine 5-phosphate synthase (PDX5PSYN), EC 2.6.99.2
   3-Amino-2-oxopropyl phosphate + 1-deoxy-D-xylulose 5-phosphate → 2 Water + proton + Pyridoxine 5-phosphate + hydrogenphosphate  (cytosol)
   Genes: 522373.3.15.peg

8. Pyridoxine 5-Phosphate Oxidase (PDX5PO), EC 1.4.3.5
   O2 + Pyridoxine 5-phosphate → Hydrogen peroxide + Pyridoxal 5-phosphate  (cytosol)
   Genes: 522373.3.3396.peg

9. pyridoxine 5-phosphate oxidase (anaerboic (PDX5PO2), EC 1.4.3.5
   Nicotinamide adenine dinucleotide + Pyridoxine 5-phosphate → proton + Nicotinamide adenine dinucleotide - reduced + Pyridoxal 5-phosphate  (cytosol)

10. 4-(phosphonooxy)threonine:NAD oxidoreductase (POTOR)
   Nicotinamide adenine dinucleotide + O-Phospho-4-hydroxy-L-threonine ⇌ 3-Amino-2-oxopropyl phosphate + Carbon dioxide + Nicotinamide adenine dinucleotide - reduced  (cytosol)
   Genes: SMLT_RS03905 or WP_005408140.1

11. Pyridoxamine Kinase (PYDAMK), EC 2.7.1.35
   ATP + Pyridoxamine → ADP + proton + Pyridoxamine 5-phosphate  (cytosol)
   Genes: (pdxY [WP_012479920.1] or SMLT_RS09650) or (WP_012480026.1 or SMLT_RS10365)

12. Pyridoxamine 5-Phosphate Oxidase (PYAM5POr), EC 1.4.3.5
   Water + O2 + Pyridoxamine 5-phosphate → Hydrogen peroxide + Ammonium + Pyridoxal 5-phosphate  (cytosol)
   Genes: WP_012479407.1 or WP_012481012.1 or SMLT_RS05840 or SMLT_RS17215 or SMLT_RS19705

13. Pyridoxal Dehydrogenase (PYDXDH), EC 1.2.3.8
   Water + O2 + Pyridoxal → 4-pyridoxate + Hydrogen peroxide  (cytosol)
   Genes: WP_005412488.1

14. Pyridoxal Kinase (PYDXK), EC 2.7.1.35
   ATP + Pyridoxal → ADP + proton + Pyridoxal 5-phosphate  (cytosol)
   Genes: 522373.3.1904_11.peg

15. Pyridoxine Kinase (PYDXNK), EC 2.7.1.35
   ATP + Pyridoxine → ADP + proton + Pyridoxine 5-phosphate  (cytosol)
   Genes: (pdxY [WP_012479920.1] or SMLT_RS09650) or (WP_012480026.1 or SMLT_RS10365)